blankName (saracardoso/Metabolic_Models): Glycolysis / Gluconeogenesis
Organism: Homo sapiens
40 reactions and 81 genes.

reaction | equation | compartment | EC | gene rule | PMID
MAR03905 | ethanol + NAD+ -> acetaldehyde + H+ + NADH | cytosol | 1.1.1.1, 1.1.1.71 | ADHFE1 or ADH6 or PTGR3 or ADH1A or ADH7 or ADH1B or ADH5 or ADH4 or ADH1C | 10868354, 12491384, 12818203, 14674758, 15289102, 15299346, 15327949, 15682493, 15713978 Closed in the default model.
MAR04283 | acetaldehyde + H2O + NADP+ -> acetate + 2 H+ + NADPH | cytosol | 1.2.1.5 | ALDH3B1 or ALDH3A1 or ALDH3B2 or ALDH1A3 | 16411662, 2060039, 7779080, 8155713, 8605195, 9228057 Closed in the default model.
MAR04097 | acetate + ATP + CoA -> acetyl-CoA + AMP + PPi | cytosol | 6.2.1.1 | ACSS2 | 10843999, 11150295, 2884217, 4737256, 5995
MAR04133 | acetate + ATP + H+ -> acetyl adenylate + PPi | cytosol | 6.2.1.1 | ACSS2 | 10843999, 14086739, 238571, 2901103
MAR04108 | acetyl adenylate + CoA -> acetyl-CoA + AMP + H+ | cytosol | 6.2.1.1 | ACSS2 | 10843999, 14086739, 238571, 2901103
MAR03907 | ethanol + NADP+ -> acetaldehyde + H+ + NADPH | cytosol | 1.1.1.2 | AKR1A1 | -
MAR04137 | CoA + NAD+ + pyruvate -> acetyl-CoA + CO2 + NADH | mitochondria | 1.2.4.1, 2.3.1.12, 1.8.1.4, 1.2.1.51 | DLD and PDHX and (PDHA1 or PDHA2) and DLAT and PDHB | 11079566, 2643922, 8548923, 2249846
MAR04281 | H+ + NADH + pyruvate <-> L-lactate + NAD+ | peroxisome | 1.1.1.27 | LDHB or LDHA or UEVLD or LDHC or LDHAL6A or LDHAL6B | 12042361, 17045662, 7449128, 9927705
MAR08357 | acetaldehyde + H2O + NAD+ -> acetate + 2 H+ + NADH | mitochondria | 1.2.1.3 | ALDH3A2 or ALDH2 or ALDH1B1 or ALDH9A1 or ALDH7A1 | - Closed in the default model.
MAR04099 | acetate + ATP + CoA -> acetyl-CoA + AMP + PPi | mitochondria | 6.2.1.1 | ACSS3 or ACSS1 | 10843999, 11150295, 2884217, 4737256, 5995 Closed in the default model.
MAR04360 | H2O + methylglyoxal + NADP+ -> 2 H+ + NADPH + pyruvate | cytosol | 1.2.1.49 | PTGR3 | 20958, 4383524, 4391087, 6014, 7107625, 7107626, 7144586, 7763257, 7993370
MAR04388 | H+ + NADH + pyruvate <-> L-lactate + NAD+ | cytosol | 1.1.1.27 | LDHB or LDHA or UEVLD or LDHC or LDHAL6A or LDHAL6B | 12042361, 17045662, 7449128, 9927705
MAR04363 | 2-phospho-D-glycerate <-> H2O + PEP | cytosol | 4.2.1.11 | ENO1 or ENO3 or ENO2 | 3536714, 7357031
MAR04358 | ADP + H+ + PEP -> ATP + pyruvate | cytosol | 2.7.1.40 | PKM or TMEM54 or PKLR or HCN3 | 1009117, 7154942
MAR04365 | 2-phospho-D-glycerate <-> 3-phospho-D-glycerate | cytosol | 5.4.2.11 | PGAM2 or PGAM1 or BPGM or PGAM4 | 2840859, 6322090, 9688259
MAR04368 | 1,3-bisphospho-D-glycerate + ADP <-> 3-phospho-D-glycerate + ATP | cytosol | 2.7.2.3 | CRISP3 or PGK1 or MIA3 or PGK2 | 367367, 4203909
MAR04370 | 1,3-bisphospho-D-glycerate + H2O -> 3-phospho-D-glycerate + H+ + Pi | cytosol | 3.6.1.7 | ACYP1 or ACYP2 | -
MAR04371 | 1,3-bisphospho-D-glycerate -> 2,3-bisphospho-D-glycerate + H+ | cytosol | 5.4.2.1, 5.4.2.4 | PGAM2 or PGAM1 or BPGM or PGAM4 | -
MAR04372 | 2,3-bisphospho-D-glycerate + H2O -> 3-phospho-D-glycerate + Pi | cytosol | 3.1.3.13 | BPGM | -
MAR04373 | 1,3-bisphospho-D-glycerate + H+ + NADH <-> GAP + NAD+ + Pi | cytosol | 1.2.1.12 | GAPDHS or GAPDH | 12027953, 14993695, 3370218, 7144574
MAR04375 | DHAP + GAP <-> fructose-1,6-bisphosphate | cytosol | 4.1.2.13 | ALDOC or ALDOB or ALDOA or LOC112694756 | 10641038, 10797566, 12417303, 12676688, 1392515, 2752067
MAR04377 | fructose-1,6-bisphosphate + H2O -> fructose-6-phosphate + Pi | cytosol | 3.1.3.11 | FBP2 or FBP1 | 15295071, 214743, 3032541 Closed in the default model.
MAR04379 | ATP + fructose-6-phosphate -> ADP + fructose-1,6-bisphosphate + H+ | cytosol | 2.7.1.11 | PFKP or PFKL or PFKM | 12049998, 5667967
MAR04301 | fructose-6-phosphate + UTP -> fructose-1,6-bisphosphate + H+ + UDP | cytosol | 2.7.1.11 | PFKP or PFKL or PFKM or CFAP410 | 11945275, 4276999 Closed in the default model.
MAR04381 | fructose-6-phosphate <-> glucose-6-phosphate | cytosol | 5.3.1.9 | GPI | 2272676, 2843500
MAR07748 | beta-D-glucose-6-phosphate <-> glucose-6-phosphate | cytosol | 5.3.1.9 | GPI | -
MAR07749 | beta-D-glucose-6-phosphate <-> fructose-6-phosphate | cytosol | 5.3.1.9 | GPI | -
MAR04391 | DHAP <-> GAP | cytosol | 5.3.1.1 | TPI1 | 1168838, 15262334, 15522269, 1959537, 2339591
MAR04396 | glucose-1-phosphate -> glucose-6-phosphate | cytosol | 5.4.2.2, 5.4.2.5, 5.4.2.6, 5.2.2.2 | PGM1 or PGM5 or PGM2 | 600270 Closed in the default model.
MAR04521 | glucose-6-phosphate + H2O -> glucose + Pi | endoplasmic reticulum | 3.1.3.9 | G6PC1 or G6PC3 or G6PC2 | 12101013, 12485600, 1662952, 6291517, 6321405, 6935637 Closed in the default model.
MAR06410 | H+ + lipoamide + pyruvate -> CO2 + S-acetyldihydrolipoamide | mitochondria | 1.2.4.1 | (PDHA1 and PDHB) or (PDHA2 and PDHB) | 18032470, 2323578, 2748588
MAR06412 | CoA + S-acetyldihydrolipoamide -> acetyl-CoA + dihydrolipoamide | mitochondria | 2.3.1.12 | (DLD and PDHA1 and DLAT and PDHB) or (DLD and DLAT and PDHA2 and PDHB) | 12108679, 14741190
MAR07745 | beta-D-glucose <-> glucose | cytosol | 5.1.3.3 | GALM | -
MAR04394 | ATP + glucose -> ADP + glucose-6-phosphate + H+ | cytosol | 2.7.1.1, 2.7.1.2, 2.7.1.147 | GCK or HKDC1 or HK1 or ADPGK or HK2 or HK3 | 16906315, 7061426, 7150652, 8717435 Closed in the default model.
MAR07746 | ATP + beta-D-glucose -> ADP + beta-D-glucose-6-phosphate + H+ | cytosol | 2.7.1.1, 2.7.1.2 | GCK or HKDC1 or HK1 or HK2 or HK3 | - Closed in the default model.
MAR07747 | ADP + beta-D-glucose -> AMP + beta-D-glucose-6-phosphate + H+ | cytosol | 2.7.1.147 | ADPGK | -
MAR08360 | ethanol + H2O2 -> acetaldehyde + 2 H2O | peroxisome | 1.11.1.6 | CAT | -
MAR08757 | ethanol + H+ + NADPH + O2 -> acetaldehyde + 2 H2O + NADP+ | cytosol | - | CYP2E1 | - Closed in the default model.
Glycerol-3-Phosphate Dehydrogenase (FAD), Mitochondrial | FAD [mitochondria] + sn-glycerol-3-phosphate [cytosol] -> DHAP [cytosol] + FADH2 [mitochondria] | several | 1.1.99.5 | GPD2 | 11385633, 8549872
MAR04355 | DHAP + erythrose-4-phosphate -> sedoheptulose-1,7-bisphosphate | cytosol | 4.1.2.13 | ALDOC or ALDOB or ALDOA or LOC112694756 | 10214945, 2198022, 4052378, 4084320, 6952783

Genes: ADHFE1, ADH6, PTGR3, ADH1A, ADH7, ADH1B, ADH5, ADH4, ADH1C, AKR1A1, ACSS2, ACSS3, ACSS1, DLD, PDHX, PDHA1, PDHA2, DLAT, PDHB, LDHB, LDHA, UEVLD, LDHC, LDHAL6A, LDHAL6B, ALDH3B1, ALDH3A1, ALDH3B2, ALDH1A3, ALDH3A2, ALDH2, ALDH1B1, ALDH9A1, ALDH7A1, PFKP, PFKL, PFKM, CFAP410, ALDOC, ALDOB, ALDOA, LOC112694756, PKM, TMEM54, PKLR, HCN3, ENO1, ENO3, ENO2, PGAM2, PGAM1, BPGM, PGAM4, CRISP3, PGK1, MIA3, PGK2, ACYP1, ACYP2, GAPDHS, GAPDH, FBP2, FBP1, GPI, TPI1, GCK, HKDC1, HK1, ADPGK, HK2, HK3, PGM1, PGM5, PGM2, G6PC1, G6PC3, G6PC2, GALM, CAT, CYP2E1, GPD2